Retinol metabolism in Mycobacterium saskatchewanense
Subsystem of 220927.3 (emmamglass/ProbioticsAndWomensHealth), a genome-scale metabolic model of Mycobacterium saskatchewanense. It holds 3 reactions and 25 genes.
The model file names no subsystems; reactions are grouped by the subsystem or pathway that their identifiers have in BiGG, VMH, KEGG or MetaCyc, so a group may be only a fragment of its pathway.
The model names genes by KEGG entries, such as psei:GCE65_09315. These are probably homologs, not this organism's own genes.

- Retinol + NAD <=> Retinal + NADH + H+ in the cytosol. Retinol Dehydrogenase (EC 1.1.1.1, 1.1.1.105), encoded by psei:GCE65_09315 or mfj:MFLOJ_41770 or fal:FRAAL5274 or msm:MSMEG_6616 or mhas:MHAS_03650 or mmal:CKJ54_12165 or mdx:BTO20_12475 or efd:EFD32_0104 or rpb:RPB_1148 or bts:Btus_1061 or bde:BDP_1109 or mphl:MPHLCCUG_05060 or gpo:GPOL_c28920 or cgl:NCgl0219 or mpa:MAP_1613c or rhw:BFN03_10215 or acac:EYQ97_13520 or tvo:TVG1348694 or lbj:LBJ_2359 or reh:H16_B0517.
- NADP + Retinol <=> NADPH + H+ + Retinal in the cytosol. Retinol: Nadp+ Oxidoreductase (EC 1.1.1.-, 1.1.1.300), encoded by hoh:Hoch_2073 or kak:Kalk_16770 or msq:BKP64_14335 or zal:AZF00_18140 or nax:HC341_14005.
- 9-cis-Retinol + NADP <=> 9-cis-Retinal + NADPH + H+ in the cytosol. rxn11894 (EC 1.1.1.-), encoded by hoh:Hoch_2073 or kak:Kalk_16770 or msq:BKP64_14335 or zal:AZF00_18140 or nax:HC341_14005.

Genes: psei:GCE65_09315, mfj:MFLOJ_41770, fal:FRAAL5274, msm:MSMEG_6616, mhas:MHAS_03650, mmal:CKJ54_12165, mdx:BTO20_12475, efd:EFD32_0104, rpb:RPB_1148, bts:Btus_1061, bde:BDP_1109, mphl:MPHLCCUG_05060, gpo:GPOL_c28920, cgl:NCgl0219, mpa:MAP_1613c, rhw:BFN03_10215, acac:EYQ97_13520, tvo:TVG1348694, lbj:LBJ_2359, reh:H16_B0517, hoh:Hoch_2073, kak:Kalk_16770, msq:BKP64_14335, zal:AZF00_18140, nax:HC341_14005